One subsystem of filtered-Reactions.tbl (DriesClose/Validation-PaRMMoSaHN), a genome-scale metabolic model of an organism or community that the file does not name: 9 reactions and 3 genes.

1. Anaerobic Adenosine desoxribonucleotide-triphosphate reductase, EC 1.1.98.6
   H+ + ATP + Formate => H2O + CO2 + dATP  (cytosol)
   Genes: EABAIN_01565

2. Anaerobic Cytosine desoxribonucleotide-triphosphate reductase, EC 1.1.98.6
   H+ + Formate + CTP => H2O + CO2 + dCTP  (cytosol)
   Genes: EABAIN_01565

3. Anaerobic Guanine desoxribonucleotide-triphosphate reductase, EC 1.1.98.6
   H+ + Formate + GTP => H2O + CO2 + dGTP  (cytosol)
   Genes: EABAIN_01565

4. Anaerobic Uridine desoxribonucleotide-triphosphate reductase, EC 1.1.98.6
   H+ + UTP + Formate => H2O + CO2 + dUTP  (cytosol)
   Genes: EABAIN_01565

5. 2'-Deoxyadenosine 5'-diphosphate:oxidized-thioredoxin 2'-oxidoreductase, EC 1.17.4.1
   ADP + trdrd => H2O + dADP + trdox  (cytosol)
   Genes: EABAIN_05545 and EABAIN_05550

6. 2'-Deoxyribonucleoside diphosphate:oxidized-thioredoxin 2'-oxidoreductase, EC 1.17.4.1
   H2O + trdox + 2'-Deoxyribonucleoside diphosphate <=> trdrd + Ribonucleoside diphosphate  (cytosol)
   Genes: EABAIN_05545 and EABAIN_05550

7. 2'-Deoxyguanosine 5'-diphosphate:oxidized-thioredoxin 2'-oxidoreductase, EC 1.17.4.1
   GDP + trdrd => H2O + dGDP + trdox  (cytosol)
   Genes: EABAIN_05545 and EABAIN_05550

8. 2'-Deoxyuridine 5'-diphosphate:oxidized-thioredoxin 2'-oxidoreductase, EC 1.17.4.1
   UDP + trdrd => H2O + dUDP + trdox  (cytosol)
   Genes: EABAIN_05545 and EABAIN_05550

9. 2'-Deoxycytidine diphosphate:oxidized-thioredoxin 2'-oxidoreductase, EC 1.17.4.1
   CDP + trdrd => H2O + dCDP + trdox  (cytosol)
   Genes: EABAIN_05545 and EABAIN_05550

Genes: EABAIN_05545, EABAIN_05550, EABAIN_01565

Subsystem: guanosine deoxyribonucleotides de novo biosynthesis II